Organism: Saccharomyces cerevisiae S288C
Source: YMDB

## Proteins
Probable 1-acyl-sn-glycerol-3-phosphate acyltransferase (SLC1, YDL052C, P33333); Glycerol-3-phosphate O-acyltransferase 1 (GPT1, YBL011W, P32784); Glycerol-3-phosphate O-acyltransferase 2 (GPT2, YKR067W, P36148); Lysophospholipid acyltransferase (ALE1, YOR175C, Q08548); CDP-diacylglycerol--glycerol-3-phosphate 3-phosphatidyltransferase (PGS1, YCL004W, P25578); Phosphatidate cytidylyltransferase (CDS1, YBR029C, P38221); Cardiolipin synthase (CRD1, YDL142C, Q07560); Lipase 5 (TGL5, YOR081C, Q12043); Lipase 4 (TGL4, YKR089C, P36165); Phosphatidylglycerophosphatase GEP4, mitochondrial (GEP4, YHR100C, P38812); Taz1p (N1NWI7); Cld1p (N1P9W4); Mitochondrial distribution and morphology protein 35 (MDM35, YKL053C-A, O60200); Mitochondrial distribution and morphology protein 10 (MDM10, YAL010C, P18409); Maintenance of mitochondrial morphology protein 1 (MMM1, YLL006W, P41800); Mitochondrial distribution and morphology protein 34 (MDM34, YGL219C, P53083); Phosphatidate cytidylyltransferase, mitochondrial (TAM41, YGR046W, P53230); Protein UPS1, mitochondrial (UPS1, YLR193C, Q05776); Lysophosphatidic acid:oleoyl-CoA acyltransferase 1 (LOA1, YPR139C, Q06508); Mitochondrial distribution and morphology protein 12 (MDM12, YOL009C, Q92328)

## Metabolites
Coenzyme A; Glycerol 3-phosphate; Pyrophosphate; LPA(16:0/0:0); Cytidine triphosphate; Palmityl-CoA; Dihydroxyacetone phosphate; Cytidine monophosphate; NADPH; NADP; hexadec-2-enoyl-CoA; palmitoyl-CoA; hydron; water; phosphate; PA(16:0/16:1(9Z)); CL(10:0/14:0/22:1(9Z)/22:1(11Z)); 1-MLCL(0:0/16:0/16:0/16:0); 2-MLCL(16:0/16:0/16:0/0:0); CDP-DG(10:0/14:0); CDP-DG(16:0/16:0); PA(10:0/14:0); PGP(16:0/16:0); PG(16:0/16:0); Glycerone phosphate

## Reactions of these enzymes among the pathway's metabolites
1. CDP-DG(16:0/16:0) + Glycerol 3-phosphate => PGP(16:0/16:0) + hydron + Cytidine monophosphate; enzyme: CDP-diacylglycerol--glycerol-3-phosphate 3-phosphatidyltransferase (PGS1)
2. PGP(16:0/16:0) + water => phosphate + PG(16:0/16:0); enzyme: Phosphatidylglycerophosphatase GEP4, mitochondrial (GEP4)
3. PG(16:0/16:0) + CDP-DG(16:0/16:0) => Cytidine monophosphate + Hydrogen Ion + CL(10:0/14:0/22:1(9Z)/22:1(11Z)); enzyme: Cardiolipin synthase (CRD1)
4. CL(10:0/14:0/22:1(9Z)/22:1(11Z)) => 1-MLCL(0:0/16:0/16:0/16:0); enzyme: Cld1p (N1P9W4)
5. PA(10:0/14:0) + Hydrogen Ion + Cytidine triphosphate => Pyrophosphate + CDP-DG(10:0/14:0); enzyme: Phosphatidate cytidylyltransferase (CDS1), Phosphatidate cytidylyltransferase, mitochondrial (TAM41)
6. CDP-DG(10:0/14:0) + Glycerol 3-phosphate => PGP(16:0/16:0) + Hydrogen Ion + Cytidine monophosphate; enzyme: CDP-diacylglycerol--glycerol-3-phosphate 3-phosphatidyltransferase (PGS1)
7. 2-MLCL(16:0/16:0/16:0/0:0) => CL(10:0/14:0/22:1(9Z)/22:1(11Z)); enzyme: Taz1p (N1NWI7)

Pathway: Cardiolipin Biosynthesis CL(10:0/14:0/22:1(9Z)/22:1(11Z)) (PW004246)